isopropanol biosynthesis (engineered) in an organism or community that the file does not name
Subsystem of 382_genome (pavan-kumar-s/community_modelling), a genome-scale metabolic model of an organism or community that the file does not name. It holds 4 reactions and 8 genes.

- 2 Acetyl-CoA <=> CoA + Acetoacetyl-CoA in the cytosol. Acetyl-CoA:acetyl-CoA C-acetyltransferase (EC 2.3.1.16, 2.3.1.9), encoded by NODE_1_2610242_2609082 or NODE_1_1004369_1003062 or NODE_1_875269_876447 or NODE_1_1499623_1498448.
- H2O + Acetoacetyl-CoA => H+ + CoA + Acetoacetate in the cytosol. Acetoacetyl-CoA hydrolase (EC 3.1.2.11), encoded by NODE_1_872607_873248 and NODE_1_873269_873898.
- Acetyl-CoA + Butyryl-CoA <=> CoA + 3-Oxohexanoyl-CoA in the cytosol. butanoyl-CoA:acetyl-CoA C-butanoyltransferase (EC 2.3.1.16, 2.3.1.9), encoded by NODE_1_2610242_2609082 or NODE_1_1004369_1003062 or NODE_1_875269_876444 or NODE_1_1499623_1498448.
- H+ + CO2 + Acetyl-CoA + 2 Reducedferredoxin <=> Pyruvate + CoA + 2 Oxidizedferredoxin in the cytosol. pyruvate ferredoxin oxidoreductase (EC 1.2.7.1), encoded by NODE_2_571375_567872.